One subsystem of Path2Models BMID000000142024, a genome-scale metabolic model of Helicobacter pylori (strain P12): 1 reaction and 1 gene.
The model assigns no subsystems; reactions are grouped by the KEGG pathway of their KEGG reaction, so a group may be only a fragment of its pathway. Arrows are two-way because the pipeline did not curate directions.

1. sedoheptulose-7-phosphate:D-glyceraldehyde-3-phosphate glycolaldehydetransferase, EC 2.2.1.-, 2.2.1.1
   sedoheptulose 7-phosphate(2-) + 1-deoxy-1-imino-D-erythrose 4-phosphate <=> 3-amino-3-deoxy-D-fructose 6-phosphate + D-ribose 5-phosphate  (intracellular)
   Genes: HPP12_0356

Subsystem: Biosynthesis of ansamycins